Cardiolipin Biosynthesis CL(12:0/15:1(11Z)/15:1(11Z)/24:1(9Z)) (PW006943)

Organism: Saccharomyces cerevisiae S288C
Source: YMDB

Proteins
Probable 1-acyl-sn-glycerol-3-phosphate acyltransferase (SLC1, YDL052C, P33333); Glycerol-3-phosphate O-acyltransferase 1 (GPT1, YBL011W, P32784); Glycerol-3-phosphate O-acyltransferase 2 (GPT2, YKR067W, P36148); Lysophospholipid acyltransferase (ALE1, YOR175C, Q08548); CDP-diacylglycerol--glycerol-3-phosphate 3-phosphatidyltransferase (PGS1, YCL004W, P25578); Phosphatidate cytidylyltransferase (CDS1, YBR029C, P38221); Cardiolipin synthase (CRD1, YDL142C, Q07560); Lipase 5 (TGL5, YOR081C, Q12043); Lipase 4 (TGL4, YKR089C, P36165); Phosphatidylglycerophosphatase GEP4, mitochondrial (GEP4, YHR100C, P38812); Taz1p (N1NWI7); Cld1p (N1P9W4); Mitochondrial distribution and morphology protein 35 (MDM35, YKL053C-A, O60200); Mitochondrial distribution and morphology protein 10 (MDM10, YAL010C, P18409); Maintenance of mitochondrial morphology protein 1 (MMM1, YLL006W, P41800); Mitochondrial distribution and morphology protein 34 (MDM34, YGL219C, P53083); Phosphatidate cytidylyltransferase, mitochondrial (TAM41, YGR046W, P53230); Protein UPS1, mitochondrial (UPS1, YLR193C, Q05776); Lysophosphatidic acid:oleoyl-CoA acyltransferase 1 (LOA1, YPR139C, Q06508); Mitochondrial distribution and morphology protein 12 (MDM12, YOL009C, Q92328)

Metabolites
Coenzyme A; Glycerol 3-phosphate; Pyrophosphate; LPA(16:0/0:0); Cytidine triphosphate; Palmityl-CoA; Dihydroxyacetone phosphate; Cytidine monophosphate; NADPH; NADP; hexadec-2-enoyl-CoA; palmitoyl-CoA; hydron; water; phosphate; PA(16:0/16:1(9Z)); CL(12:0/15:1(11Z)/15:1(11Z)/24:1(9Z)); 1-MLCL(0:0/16:0/16:0/16:0); 2-MLCL(16:0/16:0/16:0/0:0); CDP-DG(12:0/15:1(11Z)); CDP-DG(15:1(11Z)/24:1(9Z)); PA(12:0/15:1(11Z)); PGP(16:0/16:0); PG(16:0/16:0); Glycerone phosphate

Reactions of these enzymes among the pathway's metabolites
1. PA(12:0/15:1(11Z)) + Hydrogen Ion + Cytidine triphosphate => Pyrophosphate + CDP-DG(12:0/15:1(11Z)); enzyme: Phosphatidate cytidylyltransferase (CDS1), Phosphatidate cytidylyltransferase, mitochondrial (TAM41)
2. CDP-DG(12:0/15:1(11Z)) + Glycerol 3-phosphate => PGP(16:0/16:0) + Hydrogen Ion + Cytidine monophosphate; enzyme: CDP-diacylglycerol--glycerol-3-phosphate 3-phosphatidyltransferase (PGS1)
3. PGP(16:0/16:0) + water => phosphate + PG(16:0/16:0); enzyme: Phosphatidylglycerophosphatase GEP4, mitochondrial (GEP4)
4. PG(16:0/16:0) + CDP-DG(15:1(11Z)/24:1(9Z)) => Cytidine monophosphate + Hydrogen Ion + CL(12:0/15:1(11Z)/15:1(11Z)/24:1(9Z)); enzyme: Cardiolipin synthase (CRD1)
5. CL(12:0/15:1(11Z)/15:1(11Z)/24:1(9Z)) => 1-MLCL(0:0/16:0/16:0/16:0); enzyme: Cld1p (N1P9W4)
6. 2-MLCL(16:0/16:0/16:0/0:0) => CL(12:0/15:1(11Z)/15:1(11Z)/24:1(9Z)); enzyme: Taz1p (N1NWI7)